Pyrimidine synthesis in Staphylococcus aureus M0192
Subsystem of AGORA2 Staphylococcus aureus M0192, a genome-scale metabolic model of Staphylococcus aureus M0192, version 2.01. It holds 23 reactions and 14 genes.

reaction | equation | compartment | EC | gene rule | PMID
CBPS: Carbamoyl-Phosphate Synthase (Glutamine-Hydrolysing) | 2 ATP + L-glutamine + H2O + Bicarbonate → 2 ADP + Carbamoyl phosphate + L-glutamate + 2 H+ + phosphate | cytosol | 6.3.5.5 | 1157014.3.1093_4.peg or 1157014.3.1094_1.peg | -
ASPCT: aspartate carbamoyltransferase | L-aspartate + Carbamoyl phosphate → N-Carbamoyl-L-aspartate + H+ + phosphate | cytosol | 2.1.3.2 | 1157014.3.1091_5.peg | -
DHORTS: Dihydroorotase | (S)-dihydroorotate + H2O ⇌ N-Carbamoyl-L-aspartate + H+ | cytosol | 3.5.2.3 | 1157014.3.1092_6.peg | -
CTPS2: CTP Synthase (Glutamine) | ATP + L-glutamine + H2O + UTP → ADP + CTP + L-glutamate + 2 H+ + phosphate | cytosol | 6.3.4.2 | 1157014.3.1995_19.peg | -
DHORD2: dihydoorotic acid dehydrogenase (quinone8) | (S)-dihydroorotate + Ubiquinone-8 → Orotate + Ubiquinol-8 | cytosol | 1.3.5.2 | 1157014.3.2451_12.peg | -
OROTPT: Orotidine-5-phosphate pyrophosphate phosphoribosyltransferase | Orotate + 5-Phospho-alpha-D-ribose 1-diphosphate → Orotidine 5-phosphate + Diphosphate | cytosol | 2.4.2.10 | 1157014.3.1096_13.peg | -
OMPDC: Orotidine-5-Phosphate Decarboxylase | H+ + Orotidine 5-phosphate → CO2 + UMP | cytosol | 4.1.1.23 | 1157014.3.1095_14.peg | -
DHORD5: dihydroorotic acid (menaquinone-8) | (S)-dihydroorotate + Menaquinone 8 → Menaquinol 8 + Orotate | cytosol | 1.3.5.2 | 1157014.3.2451_12.peg | -
URIK1: Uridine Kinase (ATP:Uridine) | ATP + Uridine → ADP + H+ + UMP | cytosol | 2.7.1.213, 2.7.1.48 | SWW_RS11475 | -
URIK10: cytidine kinase (dCTP:Cytidine) | Cytidine + dCTP → CMP + dCDP + H+ | cytosol | 2.7.1.48 | SWW_RS11475 | -
URIK11: cytidine kinase (dUTP:Cytidine) | Cytidine + dUTP → CMP + dUDP + H+ | cytosol | 2.7.1.48 | SWW_RS11475 | -
URIK12: cytidine kinase (dATP:Cytidine) | Cytidine + dATP → CMP + dADP + H+ | cytosol | 2.7.1.48 | SWW_RS11475 | -
URIK13: cytidine kinase (dGTP:Cytidine) | Cytidine + dGTP → CMP + dGDP + H+ | cytosol | 2.7.1.48 | SWW_RS11475 | -
URIK14: cytidine kinase (dTTP:Cytidine) | Cytidine + dTTP → CMP + dTDP + H+ | cytosol | 2.7.1.48 | SWW_RS11475 | -
URIK2: uridine kinase (GTP:Uridine) | GTP + Uridine → GDP + H+ + UMP | cytosol | 2.7.1.48 | SWW_RS11475 | -
URIK3: uridine kinase (ITP:Uridine) | ITP(3-) + Uridine → H+ + IDP(3-) + UMP | cytosol | 2.7.1.48 | SWW_RS11475 | -
URIK4: uridine kinase (UTP:Uridine) | Uridine + UTP → H+ + UDP + UMP | cytosol | 2.7.1.48 | SWW_RS11475 | -
URIK5: uridine kinase (dCTP:Uridine) | dCTP + Uridine → dCDP + H+ + UMP | cytosol | 2.7.1.48 | SWW_RS11475 | -
URIK6: uridine kinase (dUTP:Uridine) | dUTP + Uridine → dUDP + H+ + UMP | cytosol | 2.7.1.48 | SWW_RS11475 | -
URIK7: uridine kinase (dATP:Uridine) | dATP + Uridine → dADP + H+ + UMP | cytosol | 2.7.1.48 | SWW_RS11475 | -
URIK8: uridine kinase (dGTP:Uridine) | dGTP + Uridine → dGDP + H+ + UMP | cytosol | 2.7.1.48 | SWW_RS11475 | -
URIK9: uridine kinase (dTTP:Uridine) | dTTP + Uridine → dTDP + H+ + UMP | cytosol | 2.7.1.48 | SWW_RS11475 | -
YUMPS: yUMP synthetase | alpha-D-Ribose 5-phosphate + uracil ⇌ H2O + Pseudouridine 5-phosphate | cytosol | 4.2.1.70 | (SWW_RS09815 and SWW_RS14525) or (SWW_RS10895 and SWW_RS12155 and unknown genes and SWW_RS09445 and unknown gene) | -

Genes: 1157014.3.1091_5.peg, 1157014.3.1093_4.peg, 1157014.3.1094_1.peg, 1157014.3.1995_19.peg, 1157014.3.2451_12.peg, 1157014.3.1092_6.peg, 1157014.3.1095_14.peg, 1157014.3.1096_13.peg, SWW_RS11475, SWW_RS09815, SWW_RS14525, SWW_RS10895, SWW_RS12155, SWW_RS09445